One subsystem of Path2Models BMID000000141584, a genome-scale metabolic model of Bacillus thuringiensis subsp. finitimus (strain YBT-020): 19 reactions and 12 genes.
The model assigns no subsystems; reactions are grouped by the KEGG pathway of their KEGG reaction, so a group may be only a fragment of its pathway. Arrows are two-way because the pipeline did not curate directions.

reaction | equation | compartment | EC | gene rule | PMID
(S)-3-Hydroxybutanoyl-CoA:NAD+ oxidoreductase | H(+) + NADH(2-) + acetoacetyl-CoA(4-) <=> (S)-3-hydroxybutanoyl-CoA(4-) + NAD(+) | intracellular | 1.1.1.157, 1.1.1.211, 1.1.1.35 | YBT020_24870 or YBT020_26655 | -
(S)-3-Hydroxybutanoyl-CoA hydro-lyase | H2O + crotonoyl-CoA(4-) <=> (S)-3-hydroxybutanoyl-CoA(4-) | intracellular | 4.2.1.-, 4.2.1.116, 4.2.1.17, 4.2.1.55 | YBT020_22240 | -
(S)-hydroxyhexanoyl-CoA:NAD+ oxidoreductase | H(+) + NADH(2-) + 3-oxohexanoyl-CoA <=> (S)-3-hydroxyhexanoyl-CoA + NAD(+) | intracellular | 1.1.1.211, 1.1.1.35 | YBT020_24870 | -
(S)-Hydroxyhexanoyl-CoA hydro-lyase | H2O + trans-hex-2-enoyl-CoA <=> (S)-3-hydroxyhexanoyl-CoA | intracellular | 4.2.1.-, 4.2.1.17, 4.2.1.74 | YBT020_22240 | -
(S)-hydroxyoctanoyl-CoA:NAD+ oxidoreductase | H(+) + NADH(2-) + 3-oxooctanoyl-CoA <=> (S)-3-hydroxyoctanoyl-CoA + NAD(+) | intracellular | 1.1.1.211, 1.1.1.35 | YBT020_24870 | -
(S)-Hydroxyoctanoyl-CoA hydro-lyase | H2O + trans-oct-2-enoyl-CoA <=> (S)-3-hydroxyoctanoyl-CoA | intracellular | 4.2.1.17, 4.2.1.74 | YBT020_22240 | -
(S)-hydroxydecanoyl-CoA:NAD+ oxidoreductase | H(+) + NADH(2-) + 3-oxodecanoyl-CoA <=> (S)-3-hydroxydecanoyl-CoA + NAD(+) | intracellular | 1.1.1.211, 1.1.1.35 | YBT020_24870 | -
(S)-Hydroxydecanoyl-CoA hydro-lyase | H2O + trans-dec-2-enoyl-CoA <=> (S)-3-hydroxydecanoyl-CoA | intracellular | 4.2.1.17, 4.2.1.74 | YBT020_22240 | -
(S)-3-hydroxydodecanoyl-CoA:NAD+ oxidoreductase | H(+) + NADH(2-) + 3-oxolauroyl-CoA <=> (S)-3-hydroxylauroyl-CoA + NAD(+) | intracellular | 1.1.1.211, 1.1.1.35 | YBT020_24870 | -
(S)-3-Hydroxydodecanoyl-CoA hydro-lyase | H2O + trans-dodec-2-enoyl-CoA(4-) <=> (S)-3-hydroxylauroyl-CoA | intracellular | 4.2.1.17, 4.2.1.74 | YBT020_22240 | -
primary_alcohol:NAD+ oxidoreductase | H(+) + NADH(2-) + aldehyde <=> NAD(+) + a primary alcohol | intracellular | 1.1.1.1, 1.1.1.71 | YBT020_11610 or YBT020_15475 or YBT020_21530 | -
(S)-3-Hydroxytetradecanoyl-CoA:NAD+ oxidoreductase | H(+) + NADH(2-) + 3-oxotetradecanoyl-CoA <=> (S)-3-hydroxytetradecanoyl-CoA + NAD(+) | intracellular | 1.1.1.211, 1.1.1.35 | YBT020_24870 | -
(S)-3-Hydroxytetradecanoyl-CoA hydro-lyase | H2O + trans-tetradec-2-enoyl-CoA <=> (S)-3-hydroxytetradecanoyl-CoA | intracellular | 4.2.1.17, 4.2.1.74 | YBT020_22240 | -
(S)-3-Hydroxyhexadecanoyl-CoA:NAD+ oxidoreductase | H(+) + NADH(2-) + 3-oxopalmitoyl-CoA(4-) <=> NAD(+) + (S)-3-hydroxypalmitoyl-CoA | intracellular | 1.1.1.211, 1.1.1.35 | YBT020_24870 | -
(S)-3-Hydroxyhexadecanoyl-CoA hydro-lyase | H2O + (E)-hexadec-2-enoyl-CoA <=> (S)-3-hydroxypalmitoyl-CoA | intracellular | 4.2.1.17, 4.2.1.74 | YBT020_22240 | -
butanoyl-CoA:acetyl-CoA C-butanoyltransferase | CoA + 3-oxohexanoyl-CoA <=> acetyl-CoA(4-) + butanoyl-CoA | intracellular | 2.3.1.155, 2.3.1.16, 2.3.1.9 | YBT020_17775 or YBT020_19800 or YBT020_26660 | -
Acetyl-CoA:acetyl-CoA C-acetyltransferase | CoA + acetoacetyl-CoA(4-) <=> 2 acetyl-CoA(4-) | intracellular | 2.3.1.16, 2.3.1.9 | YBT020_17775 or YBT020_19800 or YBT020_26660 | -
Fatty acid,reduced-flaboprotein:oxygen oxidoreductase (RH-hydroxylating or -epoxidizing) | 2-hydroxy fatty acid + H2O + an oxidized flavoprotein <=> a reduced flavoprotein + dioxygen + fatty acid anion | intracellular | 1.14.14.1 | YBT020_15915 | -
Palmitate:CoA ligase (AMP-forming) | diphosphate(3-) + AMP + palmitoyl-CoA <=> palmitate + CoA + ATP | intracellular | 6.2.1.12, 6.2.1.3 | YBT020_06155 or YBT020_22250 | -

Genes: YBT020_24870, YBT020_26655, YBT020_22240, YBT020_17775, YBT020_19800, YBT020_26660, YBT020_11610, YBT020_15475, YBT020_21530, YBT020_15915, YBT020_06155, YBT020_22250

Subsystem: Fatty acid degradation